# Biosynthesis of cofactors - Staphylococcus felis (part 2 of 2)
KEGG pathway sfq01240
Organism: Staphylococcus felis (Prokaryotes > Bacteria > Bacilli > Staphylococcus)
Projected from a reference pathway through KEGG orthologs, so not all of it need apply to this organism.
Only part of this genome's gene assignments is listed here.

C1-unit interconversion, prokaryotes (module M00140, complete in this genome)
3. 5,10-Methenyltetrahydrofolate <=> 10-Formyltetrahydrofolate. 5,10-Methenyltetrahydrofolate + H2O <=> 10-Formyltetrahydrofolate + H+ (R01655, EC 3.5.4.9). Catalysed by methylenetetrahydrofolate dehydrogenase (NADP+) / methenyltetrahydrofolate cyclohydrolase: C7J90_07120.
4. 10-Formyltetrahydrofolate => Tetrahydrofolate. Tetrahydrofolate + Formate + ATP <=> ADP + Orthophosphate + 10-Formyltetrahydrofolate (R00943, EC 6.3.4.3). Catalysed by formate--tetrahydrofolate ligase: C7J90_10190.

Lipoic acid biosynthesis, animals and bacteria, octanoyl-ACP => dihydrolipoyl-H => dihydrolipoyl-E2 (module M00883, complete in this genome)
1. Octanoyl-[acp] => [Glycine cleavage system H]-N6-octanoyl-L-lysine. Octanoyl-[acp] + Glycine cleavage system H <=> [Glycine cleavage system H]-N6-octanoyl-L-lysine + Acyl-carrier protein (R12428, EC 2.3.1.181). Catalysed by lipoyl(octanoyl) transferase: C7J90_09215.
2. [Glycine cleavage system H]-N6-octanoyl-L-lysine => Dihydrolipoylprotein. [Glycine cleavage system H]-N6-octanoyl-L-lysine + [Fe-S] cluster scaffold protein carrying a [4Fe-4S]2+ cluster + 2 S-Adenosyl-L-methionine + 2 Reduced [2Fe-2S] ferredoxin + 8 H+ <=> Dihydrolipoylprotein + [Fe-S] cluster scaffold protein + 2 Hydrogen sulfide + 4 Fe2+ + 2 L-Methionine + 2 5'-Deoxyadenosine + 2 Oxidized [2Fe-2S] ferredoxin (R12424, EC 2.8.1.8). Catalysed by lipoyl synthase: lipA (C7J90_06350).
3. Dihydrolipoylprotein => Enzyme N6-(dihydrolipoyl)lysine. Dihydrolipoylprotein + Lipoyl-carrier protein E2 <=> Glycine cleavage system H + Enzyme N6-(dihydrolipoyl)lysine (R12432, EC 2.3.1.204). Catalysed by lipoyl-[GcvH]:protein N-lipoyltransferase: C7J90_01735.

Heme biosynthesis, plants and bacteria, glutamate => heme (module M00121, partly present)
1. L-Glutamate => L-Glutamyl-tRNA(Glu). tRNA(Glu) + L-Glutamate + ATP <=> L-Glutamyl-tRNA(Glu) + Diphosphate + AMP (R05578, EC 6.1.1.24). Catalysed by nondiscriminating glutamyl-tRNA synthetase: C7J90_02000.
2. L-Glutamyl-tRNA(Glu) => (S)-4-Amino-5-oxopentanoate. Reaction R04109 (C7J90_09915), as in step 1 of module M00926.
3. (S)-4-Amino-5-oxopentanoate => 5-Aminolevulinate. Reaction R02272 (hemL, C7J90_11260), as in step 2 of module M00926.
4. 5-Aminolevulinate => Porphobilinogen. Reaction R00036 (C7J90_09895), as in step 3 of module M00926.
5. Porphobilinogen => Hydroxymethylbilane. Reaction R00084 (C7J90_09905), as in step 4 of module M00926.
6. Hydroxymethylbilane => Uroporphyrinogen III. Reaction R03165 (C7J90_09900), as in step 5 of module M00926.
7. Uroporphyrinogen III => Coproporphyrinogen III. Reaction R03197 (C7J90_10565), as in step 6 of module M00926.
8. Coproporphyrinogen III => Protoporphyrinogen IX. Reaction R03220 or R06895.
9. Protoporphyrinogen IX => Protoporphyrin. Protoporphyrinogen IX + 3 Oxygen <=> Protoporphyrin + 3 Hydrogen peroxide (R03222, EC 1.3.3.4). Catalysed by protoporphyrinogen/coproporphyrinogen III oxidase: C7J90_10555.
10. Protoporphyrin => Heme. Protoporphyrin + Fe2+ <=> Heme + 2 H+ (R00310, EC 4.98.1.1). Catalysed by protoporphyrin/coproporphyrin ferrochelatase: hemH.

Pimeloyl-ACP biosynthesis, BioC-BioH pathway, malonyl-ACP => pimeloyl-ACP (module M00572, partly present)
1. Malonyl-[acyl-carrier protein] => Malonyl-[acp] methyl ester. Reaction R09543.
2. Malonyl-[acp] methyl ester => 3-Ketoglutaryl-[acp] methyl ester. Malonyl-[acp] methyl ester + Malonyl-[acyl-carrier protein] <=> 3-Ketoglutaryl-[acp] methyl ester + CO2 + Acyl-carrier protein (R10115, EC 2.3.1.179). Catalysed by 3-oxoacyl-[acyl-carrier-protein] synthase II: fabF (C7J90_06640).
3. 3-Ketoglutaryl-[acp] methyl ester => 3-Hydroxyglutaryl-[acp] methyl ester. 3-Ketoglutaryl-[acp] methyl ester + NADPH + H+ <=> 3-Hydroxyglutaryl-[acp] methyl ester + NADP+ (R10116, EC 1.1.1.100). Catalysed by 3-oxoacyl-[acyl-carrier protein] reductase: C7J90_03430, C7J90_07940, C7J90_08200.
4. 3-Hydroxyglutaryl-[acp] methyl ester => Enoylglutaryl-[acp] methyl ester. 3-Hydroxyglutaryl-[acp] methyl ester <=> Enoylglutaryl-[acp] methyl ester + H2O (R10117, EC 4.2.1.59). Catalysed by 3-hydroxyacyl-[acyl-carrier-protein] dehydratase: fabZ (C7J90_00165).
5. Enoylglutaryl-[acp] methyl ester => Glutaryl-[acp] methyl ester. Enoylglutaryl-[acp] methyl ester + NADPH + H+ <=> Glutaryl-[acp] methyl ester + NADP+ (R10118, EC 1.3.1.10). Catalysed by enoyl-[acyl-carrier protein] reductase I: fabI (C7J90_06750).
6. Glutaryl-[acp] methyl ester => 3-Ketopimeloyl-[acp] methyl ester. Glutaryl-[acp] methyl ester + Malonyl-[acyl-carrier protein] <=> 3-Ketopimeloyl-[acp] methyl ester + CO2 + Acyl-carrier protein (R10119, EC 2.3.1.179). Catalysed by 3-oxoacyl-[acyl-carrier-protein] synthase II: fabF.
7. 3-Ketopimeloyl-[acp] methyl ester => 3-Hydroxypimeloyl-[acp] methyl ester. 3-Ketopimeloyl-[acp] methyl ester + NADPH + H+ <=> 3-Hydroxypimeloyl-[acp] methyl ester + NADP+ (R10120, EC 1.1.1.100). Catalysed by 3-oxoacyl-[acyl-carrier protein] reductase: C7J90_03430, C7J90_07940, C7J90_08200.
8. 3-Hydroxypimeloyl-[acp] methyl ester => Enoylpimeloyl-[acp] methyl ester. 3-Hydroxypimeloyl-[acp] methyl ester <=> Enoylpimeloyl-[acp] methyl ester + H2O (R10121, EC 4.2.1.59). Catalysed by 3-hydroxyacyl-[acyl-carrier-protein] dehydratase: fabZ.
9. Enoylpimeloyl-[acp] methyl ester => Pimeloyl-[acyl-carrier protein] methyl ester. Enoylpimeloyl-[acp] methyl ester + NADPH + H+ <=> Pimeloyl-[acyl-carrier protein] methyl ester + NADP+ (R10122, EC 1.3.1.10). Catalysed by enoyl-[acyl-carrier protein] reductase I: fabI.
10. Pimeloyl-[acyl-carrier protein] methyl ester => Pimeloyl-[acyl-carrier protein]. Reaction R09725.

Thiamine biosynthesis, prokaryotes, AIR (+ DXP/glycine) => TMP/TPP (module M00895, partly present)
1. Sulfur-carrier protein => Adenylyl-[sulfur-carrier protein]. Sulfur-carrier protein + ATP <=> Adenylyl-[sulfur-carrier protein] + Diphosphate (R07459, EC 2.7.7.73). Catalysed by sulfur carrier protein ThiS adenylyltransferase: C7J90_01370.
2. Adenylyl-[sulfur-carrier protein] => Thiocarboxy-[sulfur-carrier protein]. [Enzyme]-S-sulfanylcysteine + Adenylyl-[sulfur-carrier protein] + Reduced acceptor <=> AMP + Thiocarboxy-[sulfur-carrier protein] + [Enzyme]-cysteine + Acceptor (R07461, EC 2.8.1.4). Catalysed by tRNA uracil 4-sulfurtransferase: C7J90_10115.
3. New starting compound: Glycine => Iminoglycine. Glycine + Oxygen <=> Iminoglycine + Hydrogen peroxide (R07463, EC 1.4.3.19). Catalysed by glycine oxidase: thiO (C7J90_02620).
4. 1-Deoxy-D-xylulose 5-phosphate + Iminoglycine + Thiocarboxy-[sulfur-carrier protein] => 2-[(2R,5Z)-2-Carboxy-4-methylthiazol-5(2H)-ylidene]ethyl phosphate. 1-Deoxy-D-xylulose 5-phosphate + Iminoglycine + Thiocarboxy-[sulfur-carrier protein] <=> 2-[(2R,5Z)-2-Carboxy-4-methylthiazol-5(2H)-ylidene]ethyl phosphate + Sulfur-carrier protein + 2 H2O (R10247, EC 2.8.1.10). Catalysed by thiazole synthase: C7J90_01375.
5. 2-[(2R,5Z)-2-Carboxy-4-methylthiazol-5(2H)-ylidene]ethyl phosphate <=> 2-(2-Carboxy-4-methylthiazol-5-yl)ethyl phosphate (R09977, EC 5.3.99.10). Catalysed by thiazole tautomerase (transcriptional regulator TenI): C7J90_01385.
6. New starting compound: Aminoimidazole ribotide => 4-Amino-2-methyl-5-(phosphooxymethyl)pyrimidine. Aminoimidazole ribotide + S-Adenosyl-L-methionine <=> 4-Amino-2-methyl-5-(phosphooxymethyl)pyrimidine + 5'-Deoxyadenosine + L-Methionine + Formate + CO (R03472, EC 4.1.99.17). Catalysed by phosphomethylpyrimidine synthase: C7J90_04185.
7. 4-Amino-2-methyl-5-(phosphooxymethyl)pyrimidine => 4-Amino-5-hydroxymethyl-2-methylpyrimidine diphosphate. ATP + 4-Amino-2-methyl-5-(phosphooxymethyl)pyrimidine <=> ADP + 4-Amino-5-hydroxymethyl-2-methylpyrimidine diphosphate (R04509, EC 2.7.4.7). Catalysed by hydroxymethylpyrimidine/phosphomethylpyrimidine kinase: thiD (C7J90_00145).
8. 4-Amino-5-hydroxymethyl-2-methylpyrimidine diphosphate + 2-(2-Carboxy-4-methylthiazol-5-yl)ethyl phosphate => Thiamin monophosphate. 4-Amino-5-hydroxymethyl-2-methylpyrimidine diphosphate + 2-(2-Carboxy-4-methylthiazol-5-yl)ethyl phosphate <=> Thiamin monophosphate + Diphosphate + CO2 (R10712, EC 2.5.1.3). Catalysed by thiamine-phosphate pyrophosphorylase: C7J90_00135.
9. Thiamin monophosphate => Thiamin diphosphate. Reaction R00617.

De novo pyrimidine biosynthesis, glutamine (+ PRPP) => UMP (module M00051, partly present)
1. L-Glutamine => Carbamoyl phosphate. 2 ATP + L-Glutamine + HCO3- + H2O <=> 2 ADP + Orthophosphate + L-Glutamate + Carbamoyl phosphate (R00575, EC 6.3.5.5). Catalysed by carbamoyl-phosphate synthase large subunit: C7J90_07775; carbamoyl-phosphate synthase small subunit: C7J90_07770.
2. Carbamoyl phosphate => N-Carbamoyl-L-aspartate. Carbamoyl phosphate + L-Aspartate <=> Orthophosphate + N-Carbamoyl-L-aspartate (R01397, EC 2.1.3.2). Catalysed by aspartate carbamoyltransferase catalytic subunit: C7J90_07760.
3. N-Carbamoyl-L-aspartate => (S)-Dihydroorotate. (S)-Dihydroorotate + H2O <=> N-Carbamoyl-L-aspartate (R01993, EC 3.5.2.3). Catalysed by dihydroorotase: C7J90_07765.
4. (S)-Dihydroorotate => Orotate. (S)-Dihydroorotate + NAD+ <=> Orotate + H+ + NADH (R01869, EC 1.3.1.14). Catalysed by dihydroorotate dehydrogenase (NAD+) catalytic subunit: C7J90_07785.
5. Orotate + 5-Phospho-alpha-D-ribose 1-diphosphate => Orotidine 5'-phosphate. Orotidine 5'-phosphate + Diphosphate <=> Orotate + 5-Phospho-alpha-D-ribose 1-diphosphate (R01870, EC 2.4.2.10). Catalysed by orotate phosphoribosyltransferase: C7J90_07795.
6. Orotidine 5'-phosphate => UMP. Orotidine 5'-phosphate <=> UMP + CO2 (R00965, EC 4.1.1.23). Catalysed by orotidine-5'-phosphate decarboxylase: C7J90_07790.

Further reactions
Sirohydrochlorin => Cobalt-sirohydrochlorin. Sirohydrochlorin + Cobalt ion <=> Cobalt-sirohydrochlorin + 2 H+ (R05807, EC 4.99.1.3). Catalysed by sirohydrochlorin cobaltochelatase: C7J90_05025.
2-Methoxy-6-all-trans-polyprenyl-1,4-benzoquinol => 5-Methoxy-2-methyl-3-(all-trans-polyprenyl)benzene-1,4-diol. S-Adenosyl-L-methionine + 2-Methoxy-6-all-trans-polyprenyl-1,4-benzoquinol <=> S-Adenosyl-L-homocysteine + 5-Methoxy-2-methyl-3-(all-trans-polyprenyl)benzene-1,4-diol (R09737, EC 2.1.1.201). Catalysed by demethylmenaquinone methyltransferase / 2-methoxy-6-polyprenyl-1,4-benzoquinol methylase: C7J90_08960.
3-Hydroxy-L-kynurenine => 3-Hydroxyanthranilate. 3-Hydroxy-L-kynurenine + H2O <=> 3-Hydroxyanthranilate + L-Alanine (R02668, EC 3.7.1.3). Catalysed by kynureninase: kynU (C7J90_00800).
D-Fructose 6-phosphate => D-Mannose 6-phosphate. D-Mannose 6-phosphate <=> D-Fructose 6-phosphate (R00772, EC 5.3.1.8). Catalysed by mannose-6-phosphate isomerase: manA (C7J90_00390), manA (C7J90_03495).
D-Glucose 1-phosphate => UDP-glucose. UTP + D-Glucose 1-phosphate <=> Diphosphate + UDP-glucose (R00289, EC 2.7.7.9). Catalysed by UTP--glucose-1-phosphate uridylyltransferase: galU (C7J90_05125).
Thiamin monophosphate => Thiamine. Thiamin monophosphate + H2O <=> Thiamine + Orthophosphate (R02135, EC 3.1.3.1). Catalysed by alkaline phosphatase: C7J90_04210.
Thiamine => Thiamin diphosphate. ATP + Thiamine <=> AMP + Thiamin diphosphate (R00619, EC 2.7.6.2). Catalysed by thiamine pyrophosphokinase: C7J90_07880.
Pimelate => Pimeloyl-CoA. ATP + Pimelate + CoA <=> AMP + Diphosphate + Pimeloyl-CoA (R03209, EC 6.2.1.14). Catalysed by 6-carboxyhexanoate--CoA ligase: C7J90_03530.
3-Aminopropanal => beta-Alanine. 3-Aminopropanal + NAD+ + H2O <=> beta-Alanine + NADH + H+ (R00904, EC 1.2.1.3). Catalysed by aldehyde dehydrogenase (NAD+): C7J90_00285, C7J90_04995.
8-Amino-7-(carboxyamino)nonanoate => Dethiobiotin. 8-Amino-7-(carboxyamino)nonanoate + ATP <=> Dethiobiotin + ADP + Orthophosphate (R12934, EC 6.3.3.3). Catalysed by dethiobiotin synthetase: bioD.
[Lipoyl-carrier protein E2]-N6-octanoyl-L-lysine => Enzyme N6-(dihydrolipoyl)lysine. [Lipoyl-carrier protein E2]-N6-octanoyl-L-lysine + [Fe-S] cluster scaffold protein carrying a [4Fe-4S]2+ cluster + 2 S-Adenosyl-L-methionine + 2 Reduced [2Fe-2S] ferredoxin + 8 H+ <=> Enzyme N6-(dihydrolipoyl)lysine + [Fe-S] cluster scaffold protein + 2 Hydrogen sulfide + 4 Fe2+ + 2 L-Methionine + 2 5'-Deoxyadenosine + 2 Oxidized [2Fe-2S] ferredoxin (R12423, EC 2.8.1.8). Catalysed by lipoyl synthase: lipA.
D-Ribose 5-phosphate + D-Glyceraldehyde 3-phosphate + L-Glutamine => Pyridoxal phosphate. D-Ribose 5-phosphate + D-Glyceraldehyde 3-phosphate + L-Glutamine <=> Pyridoxal phosphate + L-Glutamate + 3 H2O + Orthophosphate (R10089, EC 4.3.3.6). Catalysed by pyridoxal 5'-phosphate synthase pdxS subunit: C7J90_02055; pyridoxal 5'-phosphate synthase pdxT subunit: pdxT (C7J90_02050).
Chorismate => 4-Amino-4-deoxychorismate. Chorismate + L-Glutamine <=> 4-Amino-4-deoxychorismate + L-Glutamate (R01716, EC 2.6.1.85). Catalysed by para-aminobenzoate synthetase component II: C7J90_01180; para-aminobenzoate synthetase component I: C7J90_01175.
4-Amino-4-deoxychorismate => 4-Aminobenzoate. 4-Amino-4-deoxychorismate <=> 4-Aminobenzoate + Pyruvate (R05553, EC 4.1.3.38). Catalysed by 4-amino-4-deoxychorismate lyase: C7J90_01170.
Heme => Heme O. Heme + H2O + trans,trans-Farnesyl diphosphate <=> Heme O + Diphosphate (R07411, EC 2.5.1.141). Catalysed by heme o synthase: C7J90_07405.
Heme O => Heme A. Heme O + H2O + 2 Acceptor <=> Heme A + 2 Reduced acceptor (R07412, EC 1.17.99.9). Catalysed by heme a synthase: C7J90_07400.
GTP => 7,8-Dihydroneopterin 3'-triphosphate. GTP + H2O <=> 7,8-Dihydroneopterin 3'-triphosphate + Formate (R00424, EC 3.5.4.16). Catalysed by GTP cyclohydrolase IB: C7J90_01835.
7,8-Dihydroneopterin 3'-triphosphate => 6-Pyruvoyltetrahydropterin. 7,8-Dihydroneopterin 3'-triphosphate <=> 6-Pyruvoyltetrahydropterin + Triphosphate (R04286, EC 4.2.3.12). Catalysed by 6-pyruvoyltetrahydropterin/6-carboxytetrahydropterin synthase: queD (C7J90_01190), C7J90_04810.
4-Methyl-5-(2-phosphooxyethyl)thiazole + 4-Amino-5-hydroxymethyl-2-methylpyrimidine diphosphate => Thiamin monophosphate. 4-Amino-5-hydroxymethyl-2-methylpyrimidine diphosphate + 4-Methyl-5-(2-phosphooxyethyl)thiazole <=> Diphosphate + Thiamin monophosphate (R03223, EC 2.5.1.3). Catalysed by thiamine-phosphate pyrophosphorylase: C7J90_00135.
NAD+ => NADP+. ATP + NAD+ <=> ADP + NADP+ (R00104, EC 2.7.1.23). Catalysed by NAD+ kinase: C7J90_06730.
Dihydrofolate <=> Folate. Dihydrofolate + NAD+ <=> Folate + NADH + H+ (R02235, EC 1.5.1.3). Catalysed by dihydrofolate reductase: C7J90_08785.
Folate => Tetrahydrofolate. Tetrahydrofolate + 2 NAD+ <=> Folate + 2 NADH + 2 H+ (R00937, EC 1.5.1.3). Catalysed by dihydrofolate reductase: C7J90_08785.
Tetrahydrofolate <=> THF-L-glutamate. ATP + Tetrahydrofolate + L-Glutamate <=> ADP + Orthophosphate + THF-L-glutamate (R00942, EC 6.3.2.17). Catalysed by dihydrofolate synthase / folylpolyglutamate synthase: C7J90_09875.
Folate => Tetrahydrofolate. Tetrahydrofolate + 2 NADP+ <=> Folate + 2 NADPH + 2 H+ (R00940, EC 1.5.1.3). Catalysed by dihydrofolate reductase: C7J90_08785.
Dihydrofolate <=> Folate. Dihydrofolate + NADP+ <=> Folate + NADPH + H+ (R02236, EC 1.5.1.3). Catalysed by dihydrofolate reductase: C7J90_08785.
Thiamine => 5-(2-Hydroxyethyl)-4-methylthiazole + 4-Amino-5-hydroxymethyl-2-methylpyrimidine. Thiamine + H2O <=> 4-Amino-5-hydroxymethyl-2-methylpyrimidine + 5-(2-Hydroxyethyl)-4-methylthiazole + H+ (R02133, EC 3.5.99.2). Catalysed by thiaminase (transcriptional activator TenA): tenA (C7J90_00150), tenA (C7J90_05290).
4-Amino-5-hydroxymethyl-2-methylpyrimidine => 4-Amino-2-methyl-5-(phosphooxymethyl)pyrimidine. ATP + 4-Amino-5-hydroxymethyl-2-methylpyrimidine <=> ADP + 4-Amino-2-methyl-5-(phosphooxymethyl)pyrimidine (R03471, EC 2.7.1.49). Catalysed by hydroxymethylpyrimidine/phosphomethylpyrimidine kinase: thiD.
5-(2-Hydroxyethyl)-4-methylthiazole => 4-Methyl-5-(2-phosphooxyethyl)thiazole. ATP + 5-(2-Hydroxyethyl)-4-methylthiazole <=> ADP + 4-Methyl-5-(2-phosphooxyethyl)thiazole (R04448, EC 2.7.1.50). Catalysed by hydroxyethylthiazole kinase: C7J90_00140.
Enzyme N6-(dihydrolipoyl)lysine <=> Enzyme N6-(lipoyl)lysine. Enzyme N6-(dihydrolipoyl)lysine + NAD+ <=> Enzyme N6-(lipoyl)lysine + NADH + H+ (R07618, EC 1.8.1.4). Catalysed by dihydrolipoyl dehydrogenase: lpdA (C7J90_07300), lpdA (C7J90_09140).
Pyridoxal <=> Pyridoxal phosphate. ATP + Pyridoxal <=> ADP + Pyridoxal phosphate (R00174, EC 2.7.1.35). Catalysed by pyridoxine kinase: thiD (C7J90_01795).
L-Methionine => S-Adenosyl-L-methionine. Orthophosphate + Diphosphate + S-Adenosyl-L-methionine <=> ATP + L-Methionine + H2O (R00177, EC 2.5.1.6). Catalysed by S-adenosylmethionine synthetase: C7J90_10445.
Nicotinate => Nicotinate D-ribonucleotide. Nicotinate D-ribonucleotide + Diphosphate + ADP + Orthophosphate <=> Nicotinate + 5-Phospho-alpha-D-ribose 1-diphosphate + ATP + H2O + H+ (R01724, EC 6.3.4.21). Catalysed by nicotinate phosphoribosyltransferase: C7J90_11505.
Pyridoxine <=> Pyridoxine phosphate. ATP + Pyridoxine <=> ADP + Pyridoxine phosphate (R01909, EC 2.7.1.35). Catalysed by pyridoxine kinase: thiD.
L-Cysteine => [Enzyme]-S-sulfanylcysteine. [Enzyme]-cysteine + L-Cysteine <=> [Enzyme]-S-sulfanylcysteine + L-Alanine (R07460, EC 2.8.1.7). Catalysed by cysteine desulfurase: C7J90_03105, C7J90_09675, C7J90_10120.
Octanoic acid => [Lipoyl-carrier protein E2]-N6-octanoyl-L-lysine. ATP + Octanoic acid + Lipoyl-carrier protein E2 <=> [Lipoyl-carrier protein E2]-N6-octanoyl-L-lysine + AMP + Diphosphate (R12429, EC 6.3.1.20). Catalysed by lipoate---protein ligase: C7J90_06845.
7,8-Dihydrobiopterin => Tetrahydrobiopterin. Tetrahydrobiopterin + NADP+ <=> 7,8-Dihydrobiopterin + NADPH + H+ (R11765, EC 1.5.1.3). Catalysed by dihydrofolate reductase: C7J90_08785.
THF-polyglutamate <=> THF-polyglutamate. ATP + THF-polyglutamate(n) + L-Glutamate <=> ADP + Orthophosphate + THF-polyglutamate(n+1) (R04241, EC 6.3.2.17). Catalysed by dihydrofolate synthase / folylpolyglutamate synthase: C7J90_09875.

Modules complete in this genome
Riboflavin biosynthesis, plants and bacteria, GTP => riboflavin/FMN/FAD (M00125)
Tetrahydrofolate biosynthesis, GTP => THF (M00126)
Adenine ribonucleotide biosynthesis, IMP => ADP,ATP (M00049)
Pyrimidine ribonucleotide biosynthesis, UMP => UDP/UTP,CDP/CTP (M00052)
C1-unit interconversion, prokaryotes (M00140)
NAD biosynthesis, aspartate => quinolinate => NAD (M00115)
Menaquinone biosynthesis, chorismate (+ polyprenyl-PP) => menaquinol (M00116)
Pantothenate biosynthesis, valine/L-aspartate => pantothenate (M00119)
Coenzyme A biosynthesis, pantothenate => CoA (M00120)
Biotin biosynthesis, pimeloyl-ACP/CoA => biotin (M00123)
Biotin biosynthesis, BioW pathway, pimelate => pimeloyl-CoA => biotin (M00577)
Siroheme biosynthesis, glutamyl-tRNA => siroheme (M00846)
Lipoic acid biosynthesis, animals and bacteria, octanoyl-ACP => dihydrolipoyl-H => dihydrolipoyl-E2 (M00883)
Molybdenum cofactor biosynthesis, GTP => molybdenum cofactor (M00880)
Heme biosynthesis, bacteria, glutamyl-tRNA => coproporphyrin III => heme (M00926)
Pyridoxal phosphate biosynthesis, R5P + glyceraldehyde-3P + glutamine => pyridoxal-P (M00916)
